Pathway: Alanine, aspartate and glutamate metabolism - Alteromonas sp. CI.11.F.A3
KEGG pathway altf00250
Organism: Alteromonas sp. CI.11.F.A3 (Prokaryotes > Bacteria > other Gammaproteobacteria > Alteromonas)
Genes are placed on KEGG's reference pathway by orthology. The organism may not use every step.
Only part of this genome's gene assignments is listed here.
Class: Metabolism > Amino acid metabolism

[Reactions]
(S)-1-Pyrroline-5-carboxylate <=> L-Glutamate. (S)-1-Pyrroline-5-carboxylate + NAD+ + 2 H2O <=> L-Glutamate + NADH + H+ (R00707, EC 1.2.1.88). Catalysed by RHH-type transcriptional regulator, proline utilization regulon repressor / proline dehydrogenase / delta 1-pyrroline-5-carboxylate dehydrogenase: putA (R1T43_17850).
(S)-1-Pyrroline-5-carboxylate <=> L-Glutamate. (S)-1-Pyrroline-5-carboxylate + NADP+ + 2 H2O <=> L-Glutamate + NADPH + H+ (R00708, EC 1.2.1.88). Catalysed by RHH-type transcriptional regulator, proline utilization regulon repressor / proline dehydrogenase / delta 1-pyrroline-5-carboxylate dehydrogenase: putA.
